Reactions with no subsystem in Escherichia coli str. K-12 substr. MG1655
Subsystem of eco_cell (igem2016-uoft-drylab/gol_FBA), a genome-scale metabolic model of Escherichia coli str. K-12 substr. MG1655. It holds 3 reactions.

- 0.000605 two disacharide linked murein units, tripeptide crosslinked tetrapeptide (A2pm->D-ala) (middle of chain) [periplasm] + 2.4e-05 Co2+ [cytoplasm] + 0.001787 NAD+ [cytoplasm] + 4.5e-05 NADH [cytoplasm] + 0.000223 Thiamine diphosphate [cytoplasm] + 0.000112 NADP+ [cytoplasm] + 0.255712 L-Glutamine [cytoplasm] + 0.000223 FAD [cytoplasm] + 0.000335 NADPH [cytoplasm] + 0.499149 L-Alanine [cytoplasm] + 0.025612 dCTP [cytoplasm] + 0.000223 5,6,7,8-Tetrahydrofolate [cytoplasm] + 0.000673 three disacharide linked murein units (tetrapeptide crosslinked tetrapeptide (A2pm->D-ala) & tetrapeptide corsslinked tetrapeptide (A2pm->D-ala)) (middle of chain) [periplasm] + 0.255712 L-Glutamate [cytoplasm] + 0.004126 Sulfate [cytoplasm] + 0.006744 Spermidine [cytoplasm] + 0.214798 L-Proline [cytoplasm] + 0.006388 Fe2+ [cytoplasm] + 0.03327 Putrescine [cytoplasm] + 0.000223 5-Methyltetrahydrofolate [cytoplasm] + 0.024732 phosphatidylethanolamine (dihexadec-9enoyl, n-C16:1) [periplasm] + 0.007428 Fe3+ [cytoplasm] + 3e-06 lipoate (protein bound) [cytoplasm] + 0.246506 L-Threonine [cytoplasm] + 0.012747 phosphatidylethanolamine (dioctadec-11-enoyl, n-C18:1) [periplasm] + 0.008151 core oligosaccharide lipid A [extracellular] + 0.333448 L-Lysine [cytoplasm] + 0.595297 Glycine [cytoplasm] + 0.031798 phosphatidylethanolamine (dihexadecanoyl, n-C16:0) [periplasm] + 0.000223 S-Adenosyl-L-methionine [cytoplasm] + 0.000223 chorismate [cytoplasm] + 0.025612 dGTP [cytoplasm] + 0.129799 CTP [cytoplasm] + 0.055234 L-Tryptophan [cytoplasm] + 3.1e-05 Malonyl-CoA [cytoplasm] + 0.000674 Cu2+ [cytoplasm] + 0.000248 [4Fe-4S] iron-sulfur cluster [cytoplasm] + 0.001961 Phosphatidylglycerol (dioctadec-11-enoyl, n-C18:1) [periplasm] + 0.133993 L-Tyrosine [cytoplasm] + 0.088988 L-Cysteine [cytoplasm] + 0.154187 Glycogen [cytoplasm] + 0.012366 phosphatidylethanolamine (dihexadecanoyl, n-C16:0) [cytoplasm] + 0.009618 phosphatidylethanolamine (dihexadec-9enoyl, n-C16:1) [cytoplasm] + 0.282306 L-Isoleucine [cytoplasm] + 0.004957 phosphatidylethanolamine (dioctadec-11-enoyl, n-C18:1) [cytoplasm] + 0.437778 L-Leucine [cytoplasm] + 0.024805 dATP [cytoplasm] + 0.005707 Phosphatidylglycerol (dihexadecanoyl, n-C16:0) [cytoplasm] + 0.000279 Acetyl-CoA [cytoplasm] + 9.8e-05 Succinyl-CoA [cytoplasm] + 0.004439 Phosphatidylglycerol (dihexadec-9-enoyl, n-C16:1) [cytoplasm] + 5.5e-05 Undecaprenyl diphosphate [cytoplasm] + 0.000324 Zinc [cytoplasm] + 0.002288 Phosphatidylglycerol (dioctadec-11-enoyl, n-C18:1) [cytoplasm] + 0.000223 Reduced glutathione [cytoplasm] + 0.209121 GTP [cytoplasm] + 0.004952 Calcium [cytoplasm] + 0.149336 L-Methionine [cytoplasm] + 2.5e-05 [2Fe-2S] iron-sulfur cluster [cytoplasm] + 0.001345 two linked disacharide tripeptide murein units (uncrosslinked, middle of chain) [periplasm] + 0.008253 magnesium [cytoplasm] + 0.002944 cardiolipin (tetrahexadecanoyl, n-C16:0) [periplasm] + 48.7529 H2O [cytoplasm] + 0.00229 cardiolipin (tetrahexadec-9-enoyl, n-C16:1) [periplasm] + 0.005381 two linked disacharide tetrapeptide murein units (uncrosslinked, middle of chain) [periplasm] + 0.005448 two disacharide linked murein units, tetrapeptide corsslinked tetrapeptide (A2pm->D-ala) (middle of chain) [periplasm] + 0.28742 L-Arginine [cytoplasm] + 0.000223 5,10-Methylenetetrahydrofolate [cytoplasm] + 0.00118 cardiolipin (tetraoctadec-11-enoyl, n-C18:1) [periplasm] + 0.000223 Riboflavin [cytoplasm] + 0.180021 L-Phenylalanine [cytoplasm] + 0.004892 Phosphatidylglycerol (dihexadecanoyl, n-C16:0) [periplasm] + 0.000223 Protoheme [cytoplasm] + 0.000658 Mn2+ [cytoplasm] + 0.234232 L-Asparagine [cytoplasm] + 0.209684 L-Serine [cytoplasm] + 0.012379 Ammonium [cytoplasm] + 0.000223 10-Formyltetrahydrofolate [cytoplasm] + 0.234232 L-Aspartate [cytoplasm] + 7e-06 Molybdate [cytoplasm] + 0.003805 Phosphatidylglycerol (dihexadec-9-enoyl, n-C16:1) [periplasm] + 0.000223 Enterochelin [cytoplasm] + 0.024805 dTTP [cytoplasm] + 7e-06 molybdopterin cytosine dinucleotide [cytoplasm] + 0.000223 Heme O [cytoplasm] + 7e-06 molybdopterin guanine dinucleotide [cytoplasm] + 0.000307 nickel [cytoplasm] + 0.140101 UTP [cytoplasm] + 54.12 ATP [cytoplasm] + 0.411184 L-Valine [cytoplasm] + 0.000223 Menaquinol 8 [cytoplasm] + 0.000223 Adenosylcobalamin [cytoplasm] + 0.092056 L-Histidine [cytoplasm] + 2e-06 Biotin [cytoplasm] + 0.000223 Pyridoxal 5'-phosphate [cytoplasm] + 0.000116 bis-molybdopterin guanine dinucleotide [cytoplasm] + 0.18569 potassium [cytoplasm] + 0.004952 Chloride [cytoplasm] + 0.000223 2-Demethylmenaquinol 8 [cytoplasm] + 0.000168 CoA [cytoplasm] + 0.000223 Siroheme [cytoplasm] + 0.000223 Ubiquinol-8 [cytoplasm] -> 53.95 H+ [cytoplasm] + 53.9459 Phosphate [cytoplasm] + 53.95 ADP [cytoplasm] + 0.749831 Diphosphate [cytoplasm]. E. coli biomass objective function (iJO1366) - WT - with 53.95 GAM estimate, no gene assigned.
- 0.000223 S-Adenosyl-L-methionine [cytoplasm] + 0.013013 Ammonium [cytoplasm] + 0.137896 L-Tyrosine [cytoplasm] + 0.027017 dGTP [cytoplasm] + 2.5e-05 Co2+ [cytoplasm] + 0.006715 Fe2+ [cytoplasm] + 0.054154 phosphatidylethanolamine (dihexadec-9enoyl, n-C16:1) [cytoplasm] + 0.133508 CTP [cytoplasm] + 5.5e-05 Undecaprenyl diphosphate [cytoplasm] + 0.241055 L-Aspartate [cytoplasm] + 0.185265 L-Phenylalanine [cytoplasm] + 0.000341 Zinc [cytoplasm] + 7e-06 Molybdate [cytoplasm] + 0.241055 L-Asparagine [cytoplasm] + 0.005205 Chloride [cytoplasm] + 0.000223 2-Octaprenyl-6-hydroxyphenol [cytoplasm] + 0.00026 [4Fe-4S] iron-sulfur cluster [cytoplasm] + 0.045946 phosphatidylethanolamine (dihexadecanoyl, n-C16:0) [periplasm] + 0.001831 NAD+ [cytoplasm] + 0.215096 GTP [cytoplasm] + 0.000447 NADP+ [cytoplasm] + 0.26316 L-Glutamine [cytoplasm] + 0.000323 nickel [cytoplasm] + 0.000223 FAD [cytoplasm] + 0.000709 Cu2+ [cytoplasm] + 0.144104 UTP [cytoplasm] + 0.027017 dCTP [cytoplasm] + 0.09158 L-Cysteine [cytoplasm] + 0.000122 bis-molybdopterin guanine dinucleotide [cytoplasm] + 0.000223 5,6,7,8-Tetrahydrofolate [cytoplasm] + 0.423162 L-Valine [cytoplasm] + 0.005205 Calcium [cytoplasm] + 0.26316 L-Glutamate [cytoplasm] + 0.004338 Sulfate [cytoplasm] + 0.000223 10-Formyltetrahydrofolate [cytoplasm] + 2.6e-05 [2Fe-2S] iron-sulfur cluster [cytoplasm] + 0.290529 L-Isoleucine [cytoplasm] + 0.000223 5,10-Methylenetetrahydrofolate [cytoplasm] + 0.094738 L-Histidine [cytoplasm] + 0.195193 potassium [cytoplasm] + 0.000576 CoA [cytoplasm] + 0.017868 phosphatidylethanolamine (dihexadecanoyl, n-C16:0) [cytoplasm] + 0.153686 L-Methionine [cytoplasm] + 0.008675 magnesium [cytoplasm] + 48.6015 H2O [cytoplasm] + 0.000223 Pyridoxal 5'-phosphate [cytoplasm] + 0.007808 Fe3+ [cytoplasm] + 0.000223 Thiamine diphosphate [cytoplasm] + 54.1248 ATP [cytoplasm] + 0.295792 L-Arginine [cytoplasm] + 0.02106 phosphatidylethanolamine (dihexadec-9enoyl, n-C16:1) [periplasm] + 0.221055 L-Proline [cytoplasm] + 0.026166 dTTP [cytoplasm] + 0.000223 Riboflavin [cytoplasm] + 0.253687 L-Threonine [cytoplasm] + 0.013894 two disacharide linked murein units, pentapeptide crosslinked tetrapeptide (A2pm->D-ala) (middle of chain) [periplasm] + 0.056843 L-Tryptophan [cytoplasm] + 0.000223 Protoheme [cytoplasm] + 0.450531 L-Leucine [cytoplasm] + 0.343161 L-Lysine [cytoplasm] + 0.000691 Mn2+ [cytoplasm] + 0.612638 Glycine [cytoplasm] + 0.026166 dATP [cytoplasm] + 2e-06 Biotin [cytoplasm] + 0.000223 Siroheme [cytoplasm] + 0.513689 L-Alanine [cytoplasm] + 0.215792 L-Serine [cytoplasm] + 0.019456 KDO(2)-lipid IV(A) [extracellular] -> 53.9457 Phosphate [cytoplasm] + 53.95 H+ [cytoplasm] + 53.95 ADP [cytoplasm] + 0.773903 Diphosphate [cytoplasm]. E. coli biomass objective function (iJO1366) - core - with 53.95 GAM estimate, no gene assigned.
- chlorophenol-red-B-D-galactopyranoside + H2O -> Chlorophenol Red + Beta-D-Galactose in the cytoplasm. B-Gal Cleavage Of CPRG, no gene assigned.